One subsystem of AGORA2 Blautia massiliensis GD9, a genome-scale metabolic model of Blautia massiliensis GD9, version 2.01: 3 reactions and 5 genes.

1. 2-Oxobutanoate formate lyase, EC 2.3.1.54
   2-Oxobutanoate + Coenzyme A -> Formate + Propanoyl-CoA  (cytosol)
   Genes: BN3261_RS08465 or BN3261_RS11435 or BN3261_RS16780
   MetaNetX MNXR3938

2. Phosphate acetyltransferase, EC 2.3.1.8
   hydrogenphosphate + Propanoyl-CoA -> Coenzyme A + Propanoyl phosphate  (cytosol)
   Genes: BN3261_RS07550
   MetaNetX MNXR4501

3. Propionate kinase, EC 2.7.2.1
   ADP + Propanoyl phosphate <-> ATP + Propionate  (cytosol)
   Genes: BN3261_RS07545
   MetaNetX MNXR4375

Genes: BN3261_RS08465, BN3261_RS11435, BN3261_RS16780, BN3261_RS07545, BN3261_RS07550

Subsystem: Propanoate metabolism